anandamide biosynthesis I in an organism or community that the file does not name
Subsystem of B_producta (DriesClose/Validation-PaRMMoSaHN), a genome-scale metabolic model of an organism or community that the file does not name. It holds 9 reactions and 1 gene.

1. sn-Glycero-3-phosphocholine glycerophosphohydrolase, EC 3.1.4.46
   H2O + Glycerophosphocholine -> H+ + Glycerol-3-phosphate + Choline  (cytosol)
   Genes: OCPOBL_02575

2. 1-(sn-glycero-3-phospho)-1D-myo-inositol glycerophosphohydrolase, EC 3.1.4.46
   H2O + sn-glycero-3-Phospho-1-inositol -> H+ + Glycerol-3-phosphate + L-Inositol  (cytosol)
   Genes: OCPOBL_02575

3. sn-Glycero-3-phosphoethanolamine glycerophosphohydrolase, EC 3.1.4.46
   H2O + Glycerophosphoethanolamine -> H+ + Aminoethanol + Glycerol-3-phosphate  (cytosol)
   Genes: OCPOBL_02575

4. CDP-choline:1,2-diacyl-sn-glycerol cholinephosphotransferase, EC 2.7.8.2, 2.7.8.16
   CDPcholine + 1,2-Diacyl-sn-glycerol -> H+ + CMP + Lecithin  (cytosol)

5. CDP-choline:1-alkyl-2-acetylglycerol cholinephosphotransferase, EC 2.7.8.2, 2.7.8.16
   CDPcholine + 1-Alkyl-2-acetyl-sn-glycerol <-> H+ + CMP + 2-Acetyl-1-alkyl-sn-glycero-3-phosphocholine  (cytosol)

6. CMP-N-trimethyl-2-aminoethylphosphonate:1,2-diacylglycerol cholinephosphotransferase, EC 2.7.8.2, 2.7.8.16
   CMP-2-trimethylaminoethylphosphonate + 1,2-Diacyl-sn-glycerol <-> H+ + CMP + Diacylglyceryl-2-trimethylaminoethylphosphonate  (cytosol)

7. rxn07266, EC 2.7.8.2, 2.7.8.16
   CDPcholine + 1-Alkyl-2-acylglycerol <-> H+ + CMP + 1-Radyl-2-acyl-sn-glycero-3-phosphocholine  (cytosol)

8. Glycerophosphodiester phosphodiesterase (Glycerophosphoserine), EC 3.1.4.46
   H2O + Glycerophosphoserine -> H+ + L-Serine + Glycerol-3-phosphate  (cytosol)
   Genes: OCPOBL_02575

9. Glycerophosphodiester phosphodiesterase (Glycerophosphoglycerol), EC 3.1.4.46
   H2O + Glycerophosphoglycerol -> H+ + Glycerol-3-phosphate + Glycerol  (cytosol)
   Genes: OCPOBL_02575